4-aminophenol degradation in an organism or community that the file does not name
Subsystem of SRR22360836_bin.7 (ParkinsonLab/Chicken_microbiome), a genome-scale metabolic model of an organism or community that the file does not name. It holds 3 reactions and 1 gene.

1. 3-oxoadipate:NAD+ oxidoreductase (rxn02141_c0), EC 1.3.1.32
   H+ + NADH + Maleylacetate => NAD + 3-Oxoadipate  (cytosol)
   Genes: k141_30566_2857_1433

2. 3-oxoadipate:NADP+ oxidoreductase (rxn02142_c0), EC 1.3.1.32
   H+ + NADPH + Maleylacetate => NADP + 3-Oxoadipate  (cytosol)
   Genes: k141_30566_2857_1433

3. maleylacetate reductase (rxn16086_c0), EC 1.3.1.32
   H+ + NADH + 5-Methylmaleylacetate => NAD + 2-Methyl-3-oxoadipate  (cytosol)
   Genes: k141_30566_2857_1433